# Cardiolipin Biosynthesis CL(i-12:0/a-15:0/18:0/18:0) (SMP0414707)

Organism: Mus musculus
Category: Metabolite Pathway / Metabolic

## Summary
Cardiolipin (CL) is an important component of the inner mitochondrial membrane where it constitutes about 20% of the total lipid composition. It is essential for the optimal function of numerous enzymes that are involved in mitochondrial energy metabolism (Wikipedia). Cardiolipin biosynthesis occurs mainly in the mitochondria, but there also exists an alternative synthesis route for CDP-diacylglycerol that takes place in the endoplasmic reticulum. This second route may supplement this pathway. All membrane-localized enzymes are coloured dark green in the image. First, dihydroxyacetone phosphate (or glycerone phosphate) from glycolysis is used by the cytosolic enzyme glycerol-3-phosphate dehydrogenase [NAD(+)] to synthesize sn-glycerol 3-phosphate. Second, the mitochondrial outer membrane enzyme glycerol-3-phosphate acyltransferase esterifies an acyl-group to the sn-1 position of sn-glycerol 3-phosphate to form 1-acyl-sn-glycerol 3-phosphate (lysophosphatidic acid or LPA). Third, the enzyme 1-acyl-sn-glycerol-3-phosphate acyltransferase converts LPA into phosphatidic acid (PA or 1,2-diacyl-sn-glycerol 3-phosphate) by esterifying an acyl-group to the sn-2 position of the glycerol backbone. PA is then transferred to the inner mitochondrial membrane to continue cardiolipin synthesis. Fourth, magnesium-dependent phosphatidate cytidylyltransferase catalyzes the conversion of PA into CDP-diacylglycerol. Fifth, CDP-diacylglycerol--glycerol-3-phosphate 3-phosphatidyltransferase synthesizes phosphatidylglycerophosphate (PGP). Sixth, phosphatidylglycerophosphatase and protein-tyrosine phosphatase dephosphorylates PGP to form phosphatidylglycerol (PG). Last, cardiolipin synthase catalyzes the synthesis of cardiolipin by transferring a phosphatidyl group from a second CDP-diacylglycerol to PG. It requires a divalent metal cation cofactor.

## Proteins
Glycerol-3-phosphate dehydrogenase [NAD(+)], cytoplasmic (Gpd1, P13707); Glycerol-3-phosphate dehydrogenase [NAD(+)], cytoplasmic (Gpd1, Q5DTS5); 1-Acyl-sn-glycerol-3-phosphate acyltransferase epsilon (Agpat5, Q9D1E8); 1-acyl-sn-glycerol-3-phosphate acyltransferase epsilon (Agpat5, Q8CGN6); Phosphatidate cytidylyltransferase 2 (Cds2, Q99L43); Phosphatidate cytidylyltransferase 2 (Cds2, Q6NSU1); CDP-diacylglycerol--glycerol-3-phosphate 3-phosphatidyltransferase, mitochondrial (Pgs1, Q8BHF7); CDP-diacylglycerol--glycerol-3-phosphate 3-phosphatidyltransferase, mitochondrial (Pgs1, Q8R4R7); Phosphatidylglycerophosphatase and protein-tyrosine phosphatase 1 (Ptpmt1, Q66GT5); Phosphatidylglycerophosphatase and protein-tyrosine phosphatase 1 (Ptpmt1, Q9D622); Glycerol-3-phosphate acyltransferase; Cardiolipin synthase

## Genes in the diagram
Gpam, Crls1

## Metabolites
Anteisopentadecanoyl-CoA; CDP-DG(18:0/18:0); CDP-DG(i-12:0/a-15:0); Coenzyme A; Cytidine monophosphate; Cytidine triphosphate; Dihydroxyacetone phosphate; Glycerol 3-phosphate; Hydrogen Ion; Isododecanoyl-CoA; LysoPA(i-12:0/0:0); NAD; NADH; PA(i-12:0/a-15:0); PG(16:0/16:0); PGP(i-12:0/a-15:0); Phosphate; Pyrophosphate; Water

## Reactions among these elements
1. Dihydroxyacetone phosphate + NADH => Glycerol 3-phosphate + NAD; enzyme: Glycerol-3-phosphate dehydrogenase [NAD(+)], cytoplasmic (Gpd1)
2. Isododecanoyl-CoA + Glycerol 3-phosphate => Coenzyme A + LysoPA(i-12:0/0:0); enzyme: Glycerol-3-phosphate acyltransferase
3. LysoPA(i-12:0/0:0) + Anteisopentadecanoyl-CoA => PA(i-12:0/a-15:0) + Coenzyme A; enzyme: 1-Acyl-sn-glycerol-3-phosphate acyltransferase epsilon
4. Cytidine triphosphate + PA(i-12:0/a-15:0) => Pyrophosphate + CDP-DG(i-12:0/a-15:0); enzyme: Phosphatidate cytidylyltransferase 2
5. CDP-DG(i-12:0/a-15:0) + Glycerol 3-phosphate => PGP(i-12:0/a-15:0) + Cytidine monophosphate; enzyme: CDP-diacylglycerol--glycerol-3-phosphate 3-phosphatidyltransferase, mitochondrial

## References
PMID 3027100, PMID 3755721, PMID 3015943, PMID 1721057, PMID 16682971, PMID 16141072